# Carbon metabolism - Haloquadratum walsbyi C23
KEGG pathway hwc01200
Organism: Haloquadratum walsbyi C23 (Prokaryotes > Archaea > Methanobacteriota > Haloquadratum)
Derived from the reference map by orthology, which does not show that the pathway is active here.
Class: Pathway map

## Citrate cycle (TCA cycle, Krebs cycle) (module M00009, complete in this genome)
1. Acetyl-CoA + Oxaloacetate <=> Citrate. Citrate + CoA <=> Acetyl-CoA + H2O + Oxaloacetate (R00351, EC 2.3.3.1, 2.3.3.5). Catalysed by citrate synthase: citZ (Hqrw_1411).
2. Citrate => Isocitrate. Citrate <=> cis-Aconitate + H2O (R01325, EC 4.2.1.3). Catalysed by aconitate hydratase: citB (Hqrw_3652). Then: Isocitrate <=> cis-Aconitate + H2O (R01900, EC 4.2.1.3). Catalysed by aconitate hydratase: citB. Alternatively: Citrate <=> Isocitrate (R01324, EC 4.2.1.3). Catalysed by aconitate hydratase: citB.
3. Isocitrate => 2-Oxoglutarate. Isocitrate + NADP+ <=> Oxalosuccinate + NADPH + H+ (R01899, EC 1.1.1.42). Catalysed by isocitrate dehydrogenase: icd (Hqrw_3774). Then: Oxalosuccinate <=> 2-Oxoglutarate + CO2 (R00268, EC 1.1.1.42). Catalysed by isocitrate dehydrogenase: icd. Alternatively: Isocitrate + NADP+ <=> 2-Oxoglutarate + CO2 + NADPH + H+ (R00267, EC 1.1.1.42). Catalysed by isocitrate dehydrogenase: icd.
4. 2-Oxoglutarate + Enzyme N6-(lipoyl)lysine => [Dihydrolipoyllysine-residue succinyltransferase] S-succinyldihydrolipoyllysine. Reaction R00621 then R03316 or R01700. No gene is listed for this step.
5. [Dihydrolipoyllysine-residue succinyltransferase] S-succinyldihydrolipoyllysine => Succinyl-CoA + Enzyme N6-(dihydrolipoyl)lysine. Reaction R02570. No gene is listed for this step.
6. Enzyme N6-(dihydrolipoyl)lysine => Enzyme N6-(lipoyl)lysine. Enzyme N6-(dihydrolipoyl)lysine + NAD+ <=> Enzyme N6-(lipoyl)lysine + NADH + H+ (R07618, EC 1.8.1.4). Catalysed by dihydrolipoyl dehydrogenase: Hqrw_1115.
  Alternative to steps 4-5: 2-Oxoglutarate <=> Succinyl-CoA. 2 Reduced ferredoxin + Succinyl-CoA + CO2 + 2 H+ <=> 2 Oxidized ferredoxin + 2-Oxoglutarate + CoA (R01197, EC 1.2.7.11, 1.2.7.3). Catalysed by 2-oxoglutarate/2-oxoacid ferredoxin oxidoreductase subunit alpha: korA (Hqrw_1637); 2-oxoglutarate/2-oxoacid ferredoxin oxidoreductase subunit beta: korB (Hqrw_1636).
7. Succinyl-CoA <=> Succinate. ATP + Succinate + CoA <=> ADP + Orthophosphate + Succinyl-CoA (R00405, EC 6.2.1.5). Catalysed by succinyl-CoA synthetase alpha subunit: sucD (Hqrw_3250); succinyl-CoA synthetase beta subunit: sucC (Hqrw_3251).
8. Succinate <=> Fumarate. Quinone + Succinate <=> Hydroquinone + Fumarate (R02164, EC 1.3.5.1). Catalysed by succinate dehydrogenase flavoprotein subunit: sdhA2 (Hqrw_2732), sdhA1 (Hqrw_3508); succinate dehydrogenase iron-sulfur subunit: sdhB (Hqrw_3509); succinate dehydrogenase cytochrome b subunit: sdhC (Hqrw_3511); succinate dehydrogenase membrane anchor subunit: sdhD (Hqrw_3510).
9. Fumarate <=> (S)-Malate. (S)-Malate <=> Fumarate + H2O (R01082, EC 4.2.1.2). Catalysed by fumarate hydratase, class II: fumC (Hqrw_2768).
10. (S)-Malate <=> Oxaloacetate. (S)-Malate + NAD+ <=> Oxaloacetate + NADH + H+ (R00342, EC 1.1.1.37). Catalysed by malate dehydrogenase: mdh (Hqrw_3988).

## Glycolysis, core module involving three-carbon compounds (module M00002, complete in this genome)
1. Glycerone phosphate <=> D-Glyceraldehyde 3-phosphate. D-Glyceraldehyde 3-phosphate <=> Glycerone phosphate (R01015, EC 5.3.1.1). Catalysed by triosephosphate isomerase (TIM): tpiA (Hqrw_3884).
2. D-Glyceraldehyde 3-phosphate <=> 3-Phospho-D-glyceroyl phosphate. D-Glyceraldehyde 3-phosphate + Orthophosphate + NAD+ <=> 3-Phospho-D-glyceroyl phosphate + NADH + H+ (R01061, EC 1.2.1.12, 1.2.1.59). Catalysed by glyceraldehyde 3-phosphate dehydrogenase (phosphorylating): gap2 (Hqrw_1467); glyceraldehyde-3-phosphate dehydrogenase (NAD(P)+) (phosphorylating): gap1 (Hqrw_1421). Alternatively: D-Glyceraldehyde 3-phosphate + Orthophosphate + NADP+ <=> 3-Phospho-D-glyceroyl phosphate + NADPH + H+ (R01063, EC 1.2.1.59). Catalysed by glyceraldehyde-3-phosphate dehydrogenase (NAD(P)+) (phosphorylating): gap1.
3. 3-Phospho-D-glyceroyl phosphate <=> 3-Phospho-D-glycerate. ATP + 3-Phospho-D-glycerate <=> ADP + 3-Phospho-D-glyceroyl phosphate (R01512, EC 2.7.2.3). Catalysed by phosphoglycerate kinase: pgk (Hqrw_1468).
4. 3-Phospho-D-glycerate <=> 2-Phospho-D-glycerate. 2-Phospho-D-glycerate <=> 3-Phospho-D-glycerate (R01518, EC 5.4.2.12). Catalysed by 2,3-bisphosphoglycerate-independent phosphoglycerate mutase: gpmI (Hqrw_3153).
5. 2-Phospho-D-glycerate <=> Phosphoenolpyruvate. 2-Phospho-D-glycerate <=> Phosphoenolpyruvate + H2O (R00658, EC 4.2.1.11). Catalysed by enolase 1/2/3: eno (Hqrw_3348).
6. Phosphoenolpyruvate => Pyruvate. ATP + Pyruvate <=> ADP + Phosphoenolpyruvate (R00200, EC 2.7.1.40). Catalysed by pyruvate kinase: pykA (Hqrw_1679).

## Semi-phosphorylative Entner-Doudoroff pathway, gluconate => glycerate-3P (module M00308, complete in this genome)
1. D-Gluconic acid => 2-Dehydro-3-deoxy-D-gluconate. D-Gluconic acid <=> 2-Dehydro-3-deoxy-D-gluconate + H2O (R01538, EC 4.2.1.140). Catalysed by gluconate/galactonate dehydratase: gnaD (Hqrw_2676).
2. 2-Dehydro-3-deoxy-D-gluconate => 2-Dehydro-3-deoxy-6-phospho-D-gluconate. ATP + 2-Dehydro-3-deoxy-D-gluconate <=> ADP + 2-Dehydro-3-deoxy-6-phospho-D-gluconate (R01541, EC 2.7.1.45). Catalysed by 2-dehydro-3-deoxygluconokinase: kdgK (Hqrw_1537).
3. 2-Dehydro-3-deoxy-6-phospho-D-gluconate <=> D-Glyceraldehyde 3-phosphate + Pyruvate (R05605, EC 4.1.2.14, 4.1.2.55). Catalysed by 2-dehydro-3-deoxyphosphogluconate aldolase / (4S)-4-hydroxy-2-oxoglutarate aldolase: kdgA (Hqrw_1592).
4. D-Glyceraldehyde 3-phosphate <=> 3-Phospho-D-glyceroyl phosphate. Reaction R01061 (gap2, gap1), as in step 2 of module M00002. Alternatively: Reaction R01063 (gap1), as in step 2 of module M00002.
5. 3-Phospho-D-glyceroyl phosphate <=> 3-Phospho-D-glycerate. Reaction R01512 (pgk), as in step 3 of module M00002.

## Glyoxylate cycle (module M00012, complete in this genome)
1. Acetyl-CoA + Oxaloacetate <=> Citrate. Reaction R00351 (citZ), as in step 1 of module M00009.
2. Citrate => cis-Aconitate. Reaction R01325 (citB), as in step 2 of module M00009.
3. cis-Aconitate => Isocitrate. Reaction R01900 (citB), as in step 2 of module M00009.
4. Isocitrate => Glyoxylate. Isocitrate <=> Succinate + Glyoxylate (R00479, EC 4.1.3.1). Catalysed by isocitrate/methylisocitrate lyase: aceA (Hqrw_3626).
5. Acetyl-CoA + Glyoxylate => (S)-Malate. L-Malyl-CoA <=> Acetyl-CoA + Glyoxylate (R00473, EC 4.1.3.24). Catalysed by bifunctional (S)-malyl-CoA lyase/thioesterase: aceB (Hqrw_1842). Then: L-Malyl-CoA + H2O <=> (S)-Malate + CoA (R10612, EC 3.1.2.30). Catalysed by bifunctional (S)-malyl-CoA lyase/thioesterase: aceB.
6. (S)-Malate <=> Oxaloacetate. Reaction R00342 (mdh), as in step 10 of module M00009.

## Propanoyl-CoA metabolism, propanoyl-CoA => succinyl-CoA (module M00741, complete in this genome)
1. Propanoyl-CoA => (S)-Methylmalonyl-CoA. ATP + Propanoyl-CoA + HCO3- <=> ADP + Orthophosphate + (S)-Methylmalonyl-CoA (R01859, EC 6.4.1.3). Catalysed by acetyl-CoA/propionyl-CoA/long-chain acyl-CoA carboxylase, biotin carboxylase, biotin carboxyl carrier protein: pccA (Hqrw_3306); acetyl-CoA/propionyl-CoA carboxylase carboxyl transferase subunit: pccB (Hqrw_3534); acetyl-CoA/propionyl-CoA carboxylase, PccX subunit: pccX (Hqrw_3533).
2. (S)-Methylmalonyl-CoA => (R)-Methylmalonyl-CoA. (R)-Methylmalonyl-CoA <=> (S)-Methylmalonyl-CoA (R02765, EC 5.1.99.1). Catalysed by methylmalonyl-CoA/ethylmalonyl-CoA epimerase: mce (Hqrw_2663).
3. (R)-Methylmalonyl-CoA <=> Succinyl-CoA (R00833, EC 5.4.99.2). Catalysed by methylmalonyl-CoA mutase, N-terminal domain: mmcA (Hqrw_2661); methylmalonyl-CoA mutase, C-terminal domain: mmcB (Hqrw_2545).

## Cysteine biosynthesis, serine => cysteine (module M00021, complete in this genome)
1. L-Serine => O-Acetyl-L-serine. L-Serine + Acetyl-CoA <=> O-Acetyl-L-serine + CoA (R00586, EC 2.3.1.30). Catalysed by serine O-acetyltransferase: cysE (Hqrw_1920).
2. O-Acetyl-L-serine + Hydrogen sulfide => L-Cysteine. O-Acetyl-L-serine + Hydrogen sulfide <=> L-Cysteine + Acetate (R00897, EC 2.5.1.47). Catalysed by cysteine synthase: cysK (Hqrw_2864).

## Glycolysis (Embden-Meyerhof pathway), glucose => pyruvate (module M00001, partly present)
1. alpha-D-Glucose => alpha-D-Glucose 6-phosphate. ATP + alpha-D-Glucose <=> ADP + alpha-D-Glucose 6-phosphate (R01786, EC 2.7.1.2). Catalysed by glucokinase: glcK (Hqrw_3642).
2. alpha-D-Glucose 6-phosphate <=> D-Fructose 6-phosphate (R13199, EC 5.3.1.9). Catalysed by glucose-6-phosphate isomerase: pgi (Hqrw_3634).
3. D-Fructose 6-phosphate => D-Fructose 1,6-bisphosphate. Reaction R00756 or R05805. No gene is listed for this step.
4. D-Fructose 1,6-bisphosphate <=> Glycerone phosphate + D-Glyceraldehyde 3-phosphate (R01068, EC 4.1.2.13). Catalysed by fructose-bisphosphate aldolase / 2-amino-3,7-dideoxy-D-threo-hept-6-ulosonate synthase: fba2 (Hqrw_1193).
5. Glycerone phosphate <=> D-Glyceraldehyde 3-phosphate. Reaction R01015 (tpiA), as in step 1 of module M00002.
6. D-Glyceraldehyde 3-phosphate <=> 3-Phospho-D-glyceroyl phosphate. Reaction R01061 (gap2, gap1), as in step 2 of module M00002. Alternatively: Reaction R01063 (gap1), as in step 2 of module M00002.
7. 3-Phospho-D-glyceroyl phosphate <=> 3-Phospho-D-glycerate. Reaction R01512 (pgk), as in step 3 of module M00002.
8. 3-Phospho-D-glycerate <=> 2-Phospho-D-glycerate. Reaction R01518 (gpmI), as in step 4 of module M00002.
9. 2-Phospho-D-glycerate <=> Phosphoenolpyruvate. Reaction R00658 (eno), as in step 5 of module M00002.
10. Phosphoenolpyruvate => Pyruvate. Reaction R00200 (pykA), as in step 6 of module M00002.

## Reductive citrate cycle (Arnon-Buchanan cycle) (module M00173, partly present)
1. Acetyl-CoA <=> Pyruvate. 2 Reduced ferredoxin + Acetyl-CoA + CO2 + 2 H+ <=> 2 Oxidized ferredoxin + Pyruvate + CoA (R01196, EC 1.2.7.1, 1.2.7.11). Catalysed by pyruvate ferredoxin oxidoreductase alpha subunit: porA (Hqrw_3880); pyruvate ferredoxin oxidoreductase beta subunit: porB (Hqrw_3879); 2-oxoglutarate/2-oxoacid ferredoxin oxidoreductase subunit alpha: korA; 2-oxoglutarate/2-oxoacid ferredoxin oxidoreductase subunit beta: korB.
2. Pyruvate => Phosphoenolpyruvate. ATP + Pyruvate + H2O <=> AMP + Phosphoenolpyruvate + Orthophosphate (R00199, EC 2.7.9.2). Catalysed by pyruvate, water dikinase: ppsA1 (Hqrw_1676), ppsA2 (Hqrw_3370).
3. Phosphoenolpyruvate => Oxaloacetate. Orthophosphate + Oxaloacetate <=> H2O + Phosphoenolpyruvate + CO2 (R00345, EC 4.1.1.31). Catalysed by phosphoenolpyruvate carboxylase: ppc (Hqrw_3759).
4. Oxaloacetate <=> (S)-Malate. Reaction R00342 (mdh), as in step 10 of module M00009.
5. (S)-Malate <=> Fumarate. Reaction R01082 (fumC), as in step 9 of module M00009.
6. Fumarate <=> Succinate. Reaction R02164 (sdhA2, sdhA1, sdhB, sdhC, sdhD), as in step 8 of module M00009.
7. Succinate <=> Succinyl-CoA. Reaction R00405 (sucD, sucC), as in step 7 of module M00009.
8. Succinyl-CoA <=> 2-Oxoglutarate. Reaction R01197 (korA, korB), as in the alternative to steps 4-5 of module M00009.
9. 2-Oxoglutarate <=> Isocitrate. Reaction R00267 (icd), as in step 3 of module M00009.
10. Isocitrate => cis-Aconitate. Reaction R01900 (citB), as in step 2 of module M00009.
11. cis-Aconitate => Citrate. Reaction R01325 (citB), as in step 2 of module M00009.
12. Citrate => (3S)-Citryl-CoA. Reaction R01322. No gene is listed for this step.
13. (3S)-Citryl-CoA => Oxaloacetate + Acetyl-CoA. Reaction R00354. No gene is listed for this step.

## Formaldehyde assimilation, serine pathway (module M00346, partly present)
1. Glycine => L-Serine. 5,10-Methylenetetrahydrofolate + Glycine + H2O <=> Tetrahydrofolate + L-Serine (R00945, EC 2.1.2.1). Catalysed by glycine hydroxymethyltransferase: glyA (Hqrw_3163).
2. L-Serine => Hydroxypyruvate. Reaction R00588. No gene is listed for this step.
3. Hydroxypyruvate => D-Glycerate. Reaction R01388. No gene is listed for this step.
4. D-Glycerate => 2-Phospho-D-glycerate. D-Glycerate + ATP <=> 2-Phospho-D-glycerate + ADP (R08572, EC 2.7.1.165). Catalysed by glycerate 2-kinase: Hqrw_1783.
5. 2-Phospho-D-glycerate <=> Phosphoenolpyruvate. Reaction R00658 (eno), as in step 5 of module M00002.
6. Phosphoenolpyruvate => Oxaloacetate. Reaction R00345 (ppc), as in step 3 of module M00173.
7. Oxaloacetate <=> (S)-Malate. Reaction R00342 (mdh), as in step 10 of module M00009.
8. (S)-Malate => L-Malyl-CoA. Reaction R01256. No gene is listed for this step.
9. L-Malyl-CoA <=> Glyoxylate. Reaction R00473 (aceB), as in step 5 of module M00012.
10. Glyoxylate => Glycine. Reaction R00588. No gene is listed for this step.

## Pentose phosphate pathway, oxidative phase, glucose-6P => ribulose-5P (module M00006, partly present)
1. beta-D-Glucose 6-phosphate => D-Glucono-1,5-lactone 6-phosphate. beta-D-Glucose 6-phosphate + NAD+ <=> D-Glucono-1,5-lactone 6-phosphate + NADH + H+ (R10907, EC 1.1.1.388). Catalysed by NAD+ dependent glucose-6-phosphate dehydrogenase: azf (Hqrw_1170).
2. D-Glucono-1,5-lactone 6-phosphate => 6-Phospho-D-gluconate. Reaction R02035. No gene is listed for this step.
3. 6-Phospho-D-gluconate => D-Ribulose 5-phosphate. 6-Phospho-D-gluconate + NADP+ <=> D-Ribulose 5-phosphate + CO2 + NADPH + H+ (R01528, EC 1.1.1.44). Catalysed by 6-phosphogluconate dehydrogenase: gndA (Hqrw_1086). Alternatively: 6-Phospho-D-gluconate + NAD+ <=> D-Ribulose 5-phosphate + CO2 + NADH + H+ (R10221, EC 1.1.1.343). Catalysed by 6-phosphogluconate dehydrogenase: gndA.

## Glycine cleavage system (module M00621, partly present)
1. Glycine + Lipoylprotein => [Protein]-S8-aminomethyldihydrolipoyllysine + CO2. Reaction R03425. No gene is listed for this step.
2. [Protein]-S8-aminomethyldihydrolipoyllysine + Tetrahydrofolate <=> Dihydrolipoylprotein + 5,10-Methylenetetrahydrofolate + Ammonia (R04125, EC 2.1.2.10). Catalysed by glycine cleavage system T protein (aminomethyltransferase): Hqrw_1997, Hqrw_3646.
3. Dihydrolipoylprotein => Lipoylprotein. Dihydrolipoylprotein + NAD+ <=> Lipoylprotein + NADH + H+ (R03815, EC 1.8.1.4). Catalysed by dihydrolipoyl dehydrogenase: Hqrw_1115.
4. From the substrate of step 2: Glycine + Tetrahydrofolate => Ammonia + 5,10-Methylenetetrahydrofolate. Glycine + Tetrahydrofolate + NAD+ <=> 5,10-Methylenetetrahydrofolate + Ammonia + CO2 + NADH + H+ (R01221, EC 1.4.1.27). Catalysed by dihydrolipoyl dehydrogenase: Hqrw_1115; glycine cleavage system T protein (aminomethyltransferase): Hqrw_1997, Hqrw_3646.

## Serine biosynthesis, glycerate-3P => serine (module M00020, partly present)
1. 3-Phospho-D-glycerate => 3-Phosphonooxypyruvate. 3-Phospho-D-glycerate + NAD+ <=> 3-Phosphonooxypyruvate + NADH + H+ (R01513, EC 1.1.1.95). Catalysed by D-3-phosphoglycerate dehydrogenase / 2-oxoglutarate reductase: serA1 (Hqrw_1048), serA2 (Hqrw_2236).
2. 3-Phosphonooxypyruvate => O-Phospho-L-serine. Reaction R04173. No gene is listed for this step.
3. O-Phospho-L-serine => L-Serine. O-Phospho-L-serine + H2O <=> L-Serine + Orthophosphate (R00582, EC 3.1.3.3). Catalysed by phosphoserine phosphatase: serB (Hqrw_1049).

## Further reactions
  Acetyl-CoA => Malonyl-CoA. ATP + Acetyl-CoA + HCO3- <=> ADP + Orthophosphate + Malonyl-CoA (R00742, EC 6.4.1.2). Catalysed by acetyl-CoA/propionyl-CoA/long-chain acyl-CoA carboxylase, biotin carboxylase, biotin carboxyl carrier protein: pccA; acetyl-CoA/propionyl-CoA carboxylase carboxyl transferase subunit: pccB; acetyl-CoA/propionyl-CoA carboxylase, PccX subunit: pccX.
  Crotonoyl-CoA <=> (S)-3-Hydroxybutanoyl-CoA. (S)-3-Hydroxybutanoyl-CoA <=> Crotonoyl-CoA + H2O (R03026, EC 4.2.1.150). Catalysed by short-chain-enoyl-CoA hydratase: fadA (Hqrw_2656).
  Acetoacetyl-CoA <=> Acetyl-CoA. 2 Acetyl-CoA <=> CoA + Acetoacetyl-CoA (R00238, EC 2.3.1.9). Catalysed by acetyl-CoA C-acetyltransferase: acaB1 (Hqrw_1699), acaB2 (Hqrw_2551).
  (R)-3-Hydroxybutanoyl-CoA <=> Crotonoyl-CoA. (R)-3-Hydroxybutanoyl-CoA <=> Crotonoyl-CoA + H2O (R03027, EC 4.2.1.55). Catalysed by 3-hydroxybutyryl-CoA dehydratase: phaJ (Hqrw_2560).
  (2S)-Ethylmalonyl-CoA <=> (2R)-Ethylmalonyl-CoA (R09979, EC 5.1.99.1). Catalysed by methylmalonyl-CoA/ethylmalonyl-CoA epimerase: mce.
  D-Fructose 1,6-bisphosphate => D-Fructose 6-phosphate. D-Fructose 1,6-bisphosphate + H2O <=> D-Fructose 6-phosphate + Orthophosphate (R00762, EC 3.1.3.11). Catalysed by fructose-1,6-bisphosphatase I: fbp (Hqrw_2021).
  D-Ribose 5-phosphate <=> D-Ribulose 5-phosphate (R01056, EC 5.3.1.6). Catalysed by ribose 5-phosphate isomerase A: rpiA (Hqrw_4093).
  5-Formyl-5,6,7,8-tetrahydromethanopterin <=> 5,10-Methenyltetrahydromethanopterin. 5,10-Methenyltetrahydromethanopterin + H2O <=> 5-Formyl-5,6,7,8-tetrahydromethanopterin + H+ (R03464, EC 3.5.4.27). Catalysed by methenyltetrahydromethanopterin cyclohydrolase: mch (Hqrw_3170).
  5,10-Methylenetetrahydromethanopterin => 5-Methyl-5,6,7,8-tetrahydromethanopterin. 5,10-Methylenetetrahydromethanopterin + Reduced coenzyme F420 <=> 5-Methyl-5,6,7,8-tetrahydromethanopterin + Coenzyme F420 (R04464, EC 1.5.98.2). Catalysed by 5,10-methylenetetrahydromethanopterin reductase: mer (Hqrw_3697).
  Acetate => Acetyl-CoA. ATP + Acetate + CoA <=> AMP + Diphosphate + Acetyl-CoA (R00235, EC 6.2.1.1). Catalysed by acetyl-CoA synthetase: acs1 (Hqrw_1639).
  Formate + Tetrahydrofolate => 10-Formyltetrahydrofolate. Tetrahydrofolate + Formate + ATP <=> ADP + Orthophosphate + 10-Formyltetrahydrofolate (R00943, EC 6.3.4.3). Catalysed by formate--tetrahydrofolate ligase: fhs (Hqrw_1900).
  10-Formyltetrahydrofolate => 5,10-Methenyltetrahydrofolate. 5,10-Methenyltetrahydrofolate + H2O <=> 10-Formyltetrahydrofolate + H+ (R01655, EC 3.5.4.9). Catalysed by methylenetetrahydrofolate dehydrogenase (NADP+) / methenyltetrahydrofolate cyclohydrolase: folD (Hqrw_3162).
  5,10-Methenyltetrahydrofolate => 5,10-Methylenetetrahydrofolate. 5,10-Methylenetetrahydrofolate + NADP+ <=> 5,10-Methenyltetrahydrofolate + NADPH (R01220, EC 1.5.1.5). Catalysed by methylenetetrahydrofolate dehydrogenase (NADP+) / methenyltetrahydrofolate cyclohydrolase: folD.
  5,10-Methylenetetrahydrofolate => 5-Methyltetrahydrofolate. 5-Methyltetrahydrofolate + NAD+ <=> 5,10-Methylenetetrahydrofolate + NADH + H+ (R07168, EC 1.5.1.54). Catalysed by methylenetetrahydrofolate reductase (NADH): Hqrw_1885.
  (S)-Malate <=> Pyruvate + CO2. (S)-Malate + NADP+ <=> Pyruvate + CO2 + NADPH + H+ (R00216, EC 1.1.1.40). Catalysed by malate dehydrogenase (oxaloacetate-decarboxylating)(NADP+): maeB (Hqrw_3088).
  D-Ribose 5-phosphate <=> 5-Phospho-alpha-D-ribose 1-diphosphate. ATP + D-Ribose 5-phosphate <=> AMP + 5-Phospho-alpha-D-ribose 1-diphosphate (R01049, EC 2.7.6.1). Catalysed by ribose-phosphate pyrophosphokinase: prsA (Hqrw_4063).
  2-Oxoglutarate <=> L-Glutamate. L-Glutamate + NADP+ + H2O <=> 2-Oxoglutarate + Ammonia + NADPH + H+ (R00248, EC 1.4.1.3). Catalysed by glutamate dehydrogenase (NAD(P)+): gdhA (Hqrw_2020).
  Pyruvate => Acetyl-CoA. Pyruvate + CoA + NAD+ <=> Acetyl-CoA + CO2 + NADH + H+ (R00209, EC 1.2.1.104). Catalysed by dihydrolipoyl dehydrogenase: Hqrw_1115.
  (S)-3-Hydroxybutanoyl-CoA <=> Acetoacetyl-CoA. (S)-3-Hydroxybutanoyl-CoA + NADP+ <=> Acetoacetyl-CoA + NADPH + H+ (R01976, EC 1.1.1.157). Catalysed by 3-hydroxybutyryl-CoA dehydrogenase: hbd (Hqrw_2546).
  2-Oxoglutarate => Succinyl-CoA. 2-Oxoglutarate + CoA + NAD+ <=> Succinyl-CoA + CO2 + NADH + H+ (R08549, EC 1.2.1.105). Catalysed by dihydrolipoyl dehydrogenase: Hqrw_1115.
  alpha-D-Glucose 6-phosphate <=> beta-D-Fructose 6-phosphate (R02740, EC 5.3.1.9). Catalysed by glucose-6-phosphate isomerase: pgi.
  L-Serine => Ammonia + Pyruvate. L-Serine <=> Pyruvate + Ammonia (R00220, EC 4.3.1.19). Catalysed by threonine dehydratase: ilvA1 (Hqrw_1410), ilvA2 (Hqrw_1892).
  Formate => CO2. Formate + NAD+ <=> H+ + CO2 + NADH (R00519, EC 1.17.1.9). Catalysed by formate dehydrogenase major subunit: Hqrw_1162, Hqrw_1163, Hqrw_1165.
  Formaldehyde => Formate. Formaldehyde + NAD+ + H2O <=> Formate + NADH + H+ (R00604, EC 1.2.1.46). Catalysed by glutathione-independent formaldehyde dehydrogenase: fdh (Hqrw_3730).
  Formamide => Formate + Ammonia. Formamide + H2O <=> Formate + Ammonia (R00524, EC 3.5.1.49). Catalysed by formamidase: fmdA (Hqrw_3139).

## Other genes on the map
  gdh (Hqrw_1778): glucose 1-dehydrogenase [K22969; EC 1.1.1.47]

## Modules complete in this genome
  Cysteine biosynthesis, serine => cysteine (M00021)
  Citrate cycle, first carbon oxidation, oxaloacetate => 2-oxoglutarate (M00010)
  Citrate cycle, second carbon oxidation, 2-oxoglutarate => oxaloacetate (M00011)
  Glyoxylate cycle (M00012)
  Glycolysis, core module involving three-carbon compounds (M00002)
  PRPP biosynthesis, ribose-5P => PRPP (M00005)
  Citrate cycle (TCA cycle, Krebs cycle) (M00009)
  Propanoyl-CoA metabolism, propanoyl-CoA => succinyl-CoA (M00741)
  CAM (Crassulacean acid metabolism), dark (M00168)
  Semi-phosphorylative Entner-Doudoroff pathway, gluconate => glycerate-3P (M00308)
